EMBL GEMs Terriglobus roseus DSM 18391, a genome-scale metabolic model of Terriglobus roseus DSM 18391: subsystems with one or two reactions
The model file names no subsystems; reactions are grouped by the subsystem or pathway that their identifiers have in BiGG, VMH, KEGG or MetaCyc, so a group may be only a fragment of its pathway.

- H+ [periplasm] + 3 Hydroxyphenylacetic acid [periplasm] => H+ [cytosol] + 3 Hydroxyphenylacetic acid [cytosol]. HPA permease, encoded by WP_014784644.1 or WP_014786394.1.
- H+ + NADH + O2 + 3 Hydroxyphenylacetic acid => H2O + NAD+ + 3-4-Dihydroxyphenylacetate in the cytosol. HPA monooxygenase (EC 1.14.14.9), no gene assigned.
Subsystem: Aromatic Acid Breakdown

- 4-Aminobutanal + H2O + NADP+ => 4-Aminobutanoate + 2 H+ + NADPH in the cytosol. 4-Aminobutyraldehyde:NAD+ oxidoreductase (EC 1.2.1.3), encoded by WP_014787552.1.
Subsystem: Urea cycle and metabolism of amino groups

- H2O + NAD+ + 2-Hydroxy-5-carboxymethylmuconate-Semialdehyde => 2 H+ + NADH + 5-Carboxymethyl-2-hydroxymuconate in the cytosol. 4 carboxy 2 hydroxymuconate 6 semialdehyde dehydrogenase (EC 1.2.1.60), no gene assigned.
- 2-Hydroxyhepta-2-4-dienedioate <=> 2-Oxohept-3-ene-1,7-dioate in the cytosol. 2-hydroxyhepta-2,4-diene-1,7-dioate isomerase, encoded by WP_014784031.1.
Subsystem: Tyrosine metabolism

- 2 H2O + Alpha-L-Arabinan (3 subunits) => 3 L-Arabinose in the extracellular space. Alpha-N-arabinofuranosidase, encoded by WP_014785652.1.
Subsystem: Pentose and glucuronate interconversions

- N-Acetyl-D-glucosamine 6-phosphate <=> N-Acetyl-D-glucosamine 1-phosphate in the cytosol. Phosphoacetylglucosamine mutase (EC 5.4.2.3), encoded by WP_014784168.1.
Subsystem: Aminosugars metabolism

- ATP + CoA + Propionate (n-C3:0) => AMP + Propanoyl-CoA + Diphosphate in the cytosol. Acetyl-CoA synthase (propionate) (EC 6.2.1.17), no gene assigned.
Subsystem: Propanoate metabolism

- 5-amino-1-(5-phospho-D-ribosyl)imidazole + 2 H+ => 4-Amino-5-hydroxymethyl-2-methylpyrimidine + Glycolaldehyde + Phosphate in the cytosol. 4 amino 5 hydroxymethyl 2 methylpyrimidine synthetase, encoded by WP_014785418.1.
Subsystem: Thiamine metabolism

- 5-amino-1-(5-phospho-D-ribosyl)imidazole + H2O => 4-Amino-5-hydroxymethyl-2-methylpyrimidine + Glycolaldehyde + 0.5 O2 + Phosphate in the cytosol. 4 amino 5 hydroxymethyl 2 methylpyrimidine synthetase, encoded by WP_014785418.1.
Subsystem: Coenzymes and prosthetic groups

- 5-amino-1-(5-phospho-D-ribosyl)imidazole + ATP + CO2 + H2O => 5-amino-1-(5-phospho-D-ribosyl)imidazole-4-carboxylate + ADP + 2 H+ + Phosphate in the cytosol. Phosphoribosylaminoimidazole carboxylase  ATP dependent, encoded by WP_014784066.1 and WP_014784067.1.
Subsystem: Purine metabolism (De novo)

- NAD+ + Dihydrolipoamide => H+ + NADH + Lipoamide in the cytosol. Pyruvate dehydrogenase (dihydrolipoamide dehydrogenase) reversible (EC 1.8.1.4), encoded by WP_014784075.1 or WP_014784146.1.
- 2-Oxoglutarate + H+ + Lipoamide <=> CO2 + S Succinyldihydrolipoamide in the cytosol. Oxoglutarate dehydrogenase (lipoamide) (EC 1.2.4.2), encoded by WP_014787313.1.
Subsystem: TCA cycle

- D-Glyceraldehyde + H+ + NADPH => Glycerol + NADP+ in the cytosol. Alcohol dehydrogenase  glycerol  NADP (EC 1.1.1.72), encoded by WP_014787399.1 or WP_014787530.1.
- D-Glyceraldehyde + H2O + NAD+ => (R)-Glycerate + 2 H+ + NADH in the cytosol. D-Glyceraldehyde dehydrogenase (EC 1.2.1.3), encoded by WP_014787552.1.
Subsystem: Glycerolipid metabolism

- Hydrogen peroxide + Methanol => Formaldehyde + 2 H2O in the cytosol. Peroxidase (multiple substrates) (EC 1.11.1.7), encoded by WP_014785624.1.
- Formaldehyde + H2O + NAD+ => Formate + 2 H+ + NADH in the cytosol. Aldehyde dehydrogenase  formaldehyde  NAD (EC 1.2.1.46), encoded by WP_014784668.1.
Subsystem: Redox Metabolism

- 199 H2O + Amylose (n=300 repeat units, alpha-1,4-glc) => 100 D-Glucose + 100 Maltose in the extracellular space. Amylose hydrolysis by alpha-1,4-amylase, encoded by WP_014785107.1.
Subsystem: Starch metabolism

- Betaine aldehyde + H2O + NAD+ => Glycine betaine + 2 H+ + NADH in the cytosol. Betaine-aldehyde dehydrogenase (EC 1.2.1.8), encoded by WP_014787677.1.
- Glycine + H+ + Lipoylprotein => CO2 + S Aminomethyldihydrolipoylprotein in the cytosol. Glycine-cleavage complex (EC 1.4.4.2), encoded by (WP_014787130.1 and WP_014787132.1) or (WP_014784146.1 and WP_014787130.1 and WP_014787132.1 and WP_041592703.1).
Subsystem: Glycine, serine and threonine metabolism

- Betaine aldehyde + H2O + NADP+ => Glycine betaine + 2 H+ + NADPH in the cytosol. Betaine-aldehyde dehydrogenase (EC 1.2.1.8), encoded by WP_014787677.1.
- H2O + Choline sulfate => Choline + H+ + Sulfate in the cytosol. CHOLINE-SULFATASE-RXN (EC 3.1.6.6), encoded by WP_052313327.1.
Subsystem: Alternate Carbon and Nitrogen source, Amines and Polyamines Metabolism

- H2O + Cellobiose => 2 D-Glucose in the cytosol. Beta-glucosidase (EC 3.2.1.74), encoded by WP_014784985.1 or WP_014786537.1.
- H2O + Maltose => 2 D-Glucose in the cytosol. Alpha glucosidase (EC 3.2.1.20), encoded by WP_014784415.1 or WP_014785566.1.
Subsystem: Starch and sucrose metabolism

- NAD+ + R R 2 3 Butanediol <=> H+ + NADH + R Acetoin in the cytosol. R R  butanediol dehydrogenase (EC 1.1.1.4), encoded by WP_014785826.1.
- CO2 + H2O <=> H+ + Bicarbonate in the cytosol. HCO3 equilibration reaction (EC 4.2.1.1), encoded by WP_014787047.1 or WP_014787048.1 or WP_014787138.1 (can also be spontaneous).
Subsystem: Butanoate metabolism

- Choline + NAD+ => Betaine aldehyde + H+ + NADH in the cytosol. Choline dehydrogenase (EC 1.1.1.1), encoded by WP_014784864.1.
Subsystem: Other Amino Acid Metabolism

- 2-Dehydro-3-deoxy-D-gluconate [extracellular space] + H+ [extracellular space] <=> 2-Dehydro-3-deoxy-D-gluconate [cytosol] + H+ [cytosol]. 2-dehydro-3-deoxy-D-gluconate transport via proton symport, reversible, no gene assigned.
- H+ [extracellular space] + D-Sorbitol [extracellular space] => H+ [cytosol] + D-Sorbitol [cytosol]. D sorbitol transport in via proton symport, no gene assigned.
Subsystem: Secondary transporters

- Dihydroneopterin => Glycolaldehyde + 2 Amino 4 hydroxy 6 hydroxymethyl 7 8 dihydropteridine in the cytosol. Dihydroneopterin aldolase, encoded by WP_014783959.1.
- 4-Aminobenzoate + 2 Amino 4 hydroxy 6 hydroxymethyl 7 8 dihydropteridine => Dihydropteroate + H2O in the cytosol. Dihydropteroate synthase, encoded by WP_014784485.1.
Subsystem: Folate biosynthesis

- ATP + CoA + Hexadecanoate (n-C16:0) => AMP + Palmitoyl-CoA (n-C16:0CoA) + Diphosphate in the cytosol. Fatty acid  CoA ligase  hexadecanoate (EC 6.2.1.3), encoded by WP_014785606.1.
Subsystem: Fatty acid activation

- D-Galactarate [extracellular space] + H+ [extracellular space] <=> D-Galactarate [cytosol] + H+ [cytosol]. D-galactarte transport via proton symport, reversible, encoded by WP_014787674.1.
- D-Glucarate [extracellular space] + H+ [extracellular space] <=> D-Glucarate [cytosol] + H+ [cytosol]. D-glucarate transport via proton symport, reversible, encoded by WP_014787674.1.
Subsystem: Putative Transporters

- 5,6,7,8-Tetrahydrofolate + S Aminomethyldihydrolipoylprotein => 5,10-Methylenetetrahydrofolate + Ammonium + Dihydrolipolprotein in the cytosol. Glycine cleavage complex (EC 2.1.2.10), encoded by WP_014787122.1.
Subsystem: One carbon pool by folate

- 3 H2O + Beta-1,3/1,4-glucan (Barley, n=4, Glc beta1->3,4 Glc) => 4 D-Glucose in the cytosol. Glucan hydrolysis by beta-1,4- and beta-1,3 glucosidase, encoded by WP_014784985.1 or WP_014786537.1.
- 5 H2O + Beta-1,3/1,4-glucan (Barley, n=6, Glc beta1->3,4 Glc) => 6 D-Glucose in the cytosol. Glucan hydrolysis by beta-1,4- and beta-1,3 glucosidase, encoded by WP_014784985.1 or WP_014786537.1.
Subsystem: Glucan Metabolism

- Glyoxylate + H2O + NAD+ => 2 H+ + NADH + Oxalate in the cytosol. Glyoxylate oxidase, encoded by WP_014787552.1.
- Glyoxylate + L-Serine <=> Glycine + Hydroxypyruvate in the cytosol. Serine-glyoxilate aminotransferase (EC 2.6.1.45), encoded by WP_014784422.1.
Subsystem: Glyoxylate and dicarboxylate metabolism

- Glyoxylate + H+ + NADH => Glycolate + NAD+ in the cytosol. Glycolate dehydrogenase (NAD) (EC 1.1.1.79), encoded by WP_014784986.1 or WP_014785303.1.
- Glyoxylate + H+ + NADPH => Glycolate + NADP+ in the cytosol. Glycolate dehydrogenase (NADP) (EC 1.1.1.79), encoded by WP_014785303.1.
Subsystem: Glyoxylate Metabolism

- 1124 H2O + Glycogen (n=1500 repeat units) (glc alpha 1,4/6 glc) => 750 D-Glucose + 375 Maltose in the extracellular space. Glycogen hydrolysis by samylases, encoded by WP_014785107.1.
Subsystem: Glycogen Metabolism

- 2 Reduced glutathione + Hydrogen peroxide => Oxidized glutathione + 2 H2O in the cytosol. Glutathione peridoxase (EC 1.11.1.9), encoded by WP_014784505.1 or WP_014787151.1.
Subsystem: Glutathione metabolism

- H2O + Laminaribiose => 2 D-Glucose in the cytosol. Laminaribiase, encoded by WP_014784985.1 or WP_014786537.1.
Subsystem: Laminarine Metabolism

- D-Glucose 6-phosphate => 1D-myo-Inositol 1-phosphate in the cytosol. Myo Inositol 1 phosphate synthase (EC 5.5.1.4), encoded by WP_014784968.1.
Subsystem: Inositol phosphate metabolism

- CoA + NAD+ + Propanal <=> H+ + NADH + Propanoyl-CoA in the cytosol. Methylmalonate-semialdehyde dehydrogenase (propanol) (EC 1.2.1.87), no gene assigned.
Subsystem: 1 2 Propanediol Catabolism

- Maltoheptaose => Maltooligosyltrehalose in the cytosol. MOTS, no gene assigned.
- H2O + Maltooligosyltrehalose => Maltopentaose + Trehalose in the cytosol. MOTH, encoded by WP_014784870.1.
Subsystem: Sugar Metabolism

- H+ + NADH + Menaquinone 7 => NAD+ + Menaquinol 7 in the cytosol. NADH dehydrogenase  Menaquinone 7  no proton, encoded by WP_014784719.1.
- 2 H+ [cytosol] + Nitrate [cytosol] + Menaquinol 7 [cytosol] => H2O [cytosol] + Nitrite [cytosol] + 2 H+ [extracellular space] + Menaquinone 7 [cytosol]. Nitrate reductase, no gene assigned.
Subsystem: Membrane bioenergetics

- H+ + Ammonia <=> Ammonium in the cytosol. Ammomnium proton dissociation, spontaneous (no gene).
Subsystem: Other

- ATP + H2O => ADP + H+ + Phosphate in the cytosol. Nucleoside-triphosphatase (ATP) (EC 3.6.4.9), encoded by WP_014784642.1 or WP_014787052.1 or WP_014787634.1.
- ATP + H2O => ADP + H+ + Phosphate in the cytosol. ATP maintenance requirement (EC 3.6.1.15, 3.6.1.3, 3.6.1.5), spontaneous (no gene).
Subsystem: Biomass and maintenance functions

- H+ + Pyruvate + Lipoamide => CO2 + S-Acetyldihydrolipoamide in the cytosol. Pyruvate dehydrogenase (lipoamide) (EC 1.2.4.1), encoded by WP_014784146.1 or WP_014785337.1.
- CoA + S-Acetyldihydrolipoamide <=> Acetyl-CoA + Dihydrolipoamide in the cytosol. Pyruvate dehydrogenase (dihydrolipoamide) reversible (EC 2.3.1.12), no gene assigned.
Subsystem: Gluconeogenesis

- ATP + Diphosphate => ADP + Inorganic triphosphate in the cytosol. Polyphosphate kinase, encoded by WP_014785263.1 or WP_014787114.1.
- ATP + Phosphate => ADP + Diphosphate in the cytosol. Polyphosphate kinase, encoded by WP_014787114.1.
Subsystem: Respiration

- H2O + Raffinose => D-Galactose + Sucrose in the cytosol. Raffinose galactohydrolase (EC 3.2.1.22), encoded by WP_014786387.1.
Subsystem: Galactose metabolism

- H2O + Raffinose => D-Fructose + Melibiose in the cytosol. Raffinose hydrolyzing enzyme (EC 3.2.1.26), encoded by WP_014786069.1.
Subsystem: Raffinose Metabolism

- H2O + Raffinose => D-Fructose + Melibiose in the periplasm. Raffinose hydrolase (EC 3.2.1.26), encoded by WP_014786069.1.
Subsystem: Alternate Carbon source

- H+ [extracellular space] + L-Rhamnose [extracellular space] => H+ [cytosol] + L-Rhamnose [cytosol]. L-rhamnose transport via proton symport, encoded by WP_014786302.1.
- NAD+ + D-Sorbitol => D-Fructose + H+ + NADH in the cytosol. D sorbitol dehydrogenase  D fructose producing (EC 1.1.1.15), encoded by WP_014783925.1 or WP_014785727.1.
Subsystem: Fructose and mannose metabolism

- D-Fructose 6-phosphate + UDPglucose => H+ + Sucrose 6-phosphate + UDP in the cytosol. Sucrose phosphate synthase (EC 2.4.1.14), no gene assigned.
Subsystem: Glycogen and sucrose metabolism

- Pyruvate + L-Serine <=> L-Alanine + Hydroxypyruvate in the cytosol. Serine-pyruvate aminotransferase (EC 2.6.1.51), encoded by WP_014784422.1.
Subsystem: Alanine, aspartate and glutamate metabolism

- 4 H+ + 3 NADPH + Sulfite => 3 H2O + Hydrogen sulfide + 3 NADP+ in the cytosol. Sulfite reductase  NADPH2 (EC 1.8.1.2), encoded by WP_014785092.1.
Subsystem: Phosphate and sulfur

- Hydrogen peroxide + Reduced thioredoxin => 2 H2O + Oxidized thioredoxin in the cytosol. Hydrogen peroxide reductase (thioredoxin) (EC 1.11.1.16), encoded by WP_014784505.1 or (WP_014784427.1 and WP_014786276.1) or (WP_014784427.1 and WP_014786784.1).
Subsystem: Cofactor and Prosthetic Group Metabolism

- 2-Oxoglutarate + L-Tryptophan <=> L-Glutamate + Indolepyruvate in the cytosol. Tryptophan transaminase (EC 2.6.1.27), encoded by WP_014785188.1.
Subsystem: Tryptophan metabolism

- H2O + UDP-N-acetyl-D-glucosamine => N-Acetyl-D-mannosamine + H+ + UDP in the cytosol. UDP-N-acetyl-D-glucosamine 2-epimerase (Hydrolysis) (EC 5.1.3.7), encoded by WP_014785144.1.
Subsystem: Aminosugar metabolism